One subsystem of AGORA2 Bacillus subtilis subsp subtilis 6051 HGW, a genome-scale metabolic model of Bacillus subtilis subsp subtilis 6051 HGW, version 2.01: 28 reactions and 25 genes.

reaction | equation | compartment | EC | gene rule | PMID
O-Acetyl-L-homoserine acetate-lyase | O-Acetyl-L-homoserine + Reduced thioredoxin + thiosulfate(2-) <=> Acetate + H+ + L-homocysteine + Sulfite + Oxidized thioredoxin | cytosol | 2.5.1.49 | BSU6051_RS06365 | -
cysteine synthase (Thiosulfate) | O-Acetyl-L-serine + Reduced thioredoxin + thiosulfate(2-) <=> Acetate + L-cysteine + H+ + Sulfite + Oxidized thioredoxin | cytosol | 2.5.1.47 | BSU6051_RS15445 or BSU6051_RS00430 | -
Cysteine Desulfhydrase | L-cysteine + H2O => Hydrogen sulfide + Ammonium + Pyruvate | cytosol | 4.4.1.1 | BSU6051_RS14075 or (BSU6051_RS06370 or BSU6051_RS16305) | -
O-acetylhomoserine (thiol)-lyase | O-Acetyl-L-homoserine + Hydrogen sulfide => Acetate + H+ + L-homocysteine | cytosol | 2.5.1.49 | BSU6051_RS06365 | -
Cystathionine Beta-Synthase | L-homocysteine + L-serine => L-cystathionine + H2O | cytosol | 4.2.1.22 | BSU6051_RS14080 | -
Cystathionine G-Lyase | L-cystathionine + H2O => 2-Oxobutanoate + L-cysteine + Ammonium | cytosol | 4.4.1.1 | BSU6051_RS14075 | -
O-succinylhomoserine lyase (elimination), reversible | H2O + O-Succinyl-L-homoserine <=> 2-Oxobutanoate + H+ + Ammonium + Succinate | cytosol | 4.2.99.9 | BSU6051_RS06365 | -
O-succinylhomoserine lyase reversible | L-cysteine + O-Succinyl-L-homoserine <=> L-cystathionine + H+ + Succinate | cytosol | 4.2.99.9 | BSU6051_RS06365 | -
cystathionine b-lyase | L-cystathionine + H2O => L-homocysteine + Ammonium + Pyruvate | cytosol | 4.4.1.8 | BSU6051_RS16305 or BSU6051_RS06370 | -
homocysteine S-methyltransferase | S-Adenosyl-L-methionine + L-homocysteine => S-Adenosyl-L-homocysteine + H+ + L-methionine | cytosol | 2.1.1.10 | BSU6051_RS01435 | -
Methyltransferase | 5 Methyltetrahydropteroyltri L glutamate + S-Adenosyl-L-homocysteine + H+ <=> S-Adenosyl-L-methionine + Tetrahydropteroyltri L glutamate | cytosol | 2.1.1.- | BSU6051_RS07050 | -
S-Adenosyl-L-methionine DNA cytosine-5--methyltransferase | S-Adenosyl-L-methionine + DNA cytosine => S-Adenosyl-L-homocysteine + DNA 5-methylcytosine + H+ | cytosol | - | BSU6051_RS14090 | -
S-adenosylhomocysteine nucleosidase reversible | S-Adenosyl-L-homocysteine + H2O <=> Adenine + S-Ribosyl-L-homocysteine | cytosol | 3.2.2.9 | BSU6051_RS14085 and BSU6051_RS14085 | -
S-ribosylhomocysteine cleavage enzyme | S-Ribosyl-L-homocysteine => 4,5-dihydroxy-2,3-pentanedione + L-homocysteine | cytosol | 4.4.1.21 | BSU6051_RS15785 | -
Homocysteine Methyltransferase | L-homocysteine + S-Methyl-L-methionine => H+ + 2 L-methionine | cytosol | 2.1.1.10 | BSU6051_RS01435 | -
Methionine Adenosyltransferase | ATP + H2O + L-methionine => S-Adenosyl-L-methionine + phosphate + Diphosphate | cytosol | 2.5.1.6 | BSU6051_RS15725 | -
L-methionine-S-oxide reductase, reversible | L-Methionine Sulfoxide + Reduced thioredoxin <=> H2O + L-methionine + Oxidized thioredoxin | cytosol | 1.8.4.13, 1.8.4.14 | BSU6051_RS11340 | -
5 methyltetrahydropteroyltriglutamate homocysteine S methyltransferase | 5 Methyltetrahydropteroyltri L glutamate + L-homocysteine => L-methionine + Tetrahydropteroyltri L glutamate | cytosol | 2.1.1.14 | BSU6051_RS07050 | -
O-Acetyl-L-homoserine succinate-lyase (adding cysteine) | O-Acetyl-L-homoserine + L-cysteine => Acetate + L-cystathionine + H+ | cytosol | 2.5.1.48 | BSU6051_RS06365 | -
cysteine synthase | O-Acetyl-L-serine + Hydrogen sulfide => Acetate + L-cysteine + H+ | cytosol | 2.5.1.47 | BSU6051_RS00430 or BSU6051_RS15445 | -
2-Hydroxy-3-keto-5-methylthiopentenyl-1-phosphate isomerase | 2-Hydroxy-3-keto-5-methylthiopentenyl-1-phosphate => 2,3-diketo-5-methylthio-1-phosphopentane | cytosol | 5.3.2.5 | BSU6051_RS07245 | -
Acireductone Synthase (Homo Sapiens) | 2,3-diketo-5-methylthio-1-phosphopentane + H2O => 1,2-Dihydroxy-5-(Methylthio)Pent-1-En-3-One + H+ + phosphate | cytosol | - | BSU6051_RS07250 | -
Acireductone Dixoygenase 1 (Homo Sapiens) | 1,2-Dihydroxy-5-(Methylthio)Pent-1-En-3-One + O2 => 2-keto-4-methylthiobutyrate + Formate + H+ | cytosol | - | BSU6051_RS07260 | -
2-keto-4-methylthiobutyrate transamination | 2-keto-4-methylthiobutyrate + L-glutamate => 2-Oxoglutarate + L-methionine | cytosol | 2.6.1.5, 2.6.1.57 | BSU6051_RS19460 or BSU6051_RS07240 | -
homoserine O-succinyltransferase | L-homoserine + Succinyl-CoA => CoA + O-Succinyl-L-homoserine | cytosol | 2.3.1.46 | BSU6051_RS11450 | -
RE3009C | Phosphoadenosine phosphosulfate + Reduced thioredoxin => 2 H+ + adenosine 3,5-bismonophosphate(4-) + Sulfite + Oxidized thioredoxin | cytosol | - | (BSU6051_RS05880 or BSU6051_RS08260) and (BSU6051_RS05880 or BSU6051_RS08260) | -
Serine acetyltransferase (EC 2.3.1.30) | Acetyl-CoA + L-serine => O-Acetyl-L-serine + CoA | cytosol | 2.3.1.30 | BSU6051_RS00610 | -
L-Serine Ammonia-Lyase Ec:4.3.1.17 | L-serine => Ammonium + Pyruvate | cytosol | 4.3.1.17 | BSU6051_RS08400 and BSU6051_RS08405 | -

Subsystem: Methionine and cysteine metabolism